One subsystem of Path2Models BMID000000140612, a genome-scale metabolic model of Rhodobacter sphaeroides (strain ATCC 17023 / 2.4.1 / NCIB 8253 / DSM 158): 9 reactions and 21 genes.
The model assigns no subsystems; reactions are grouped by the KEGG pathway of their KEGG reaction, so a group may be only a fragment of its pathway. Arrows are two-way because the pipeline did not curate directions.

- 2 H(+) + reduced ferredoxin + H2O + ATP + acetylene <-> oxidized ferredoxin + ADP + phosphate + ethene in the intracellular. reduced ferredoxin:acetylene oxidoreductase (ATP-hydrolysing) (EC 1.18.6.1), encoded by RSP_0528 or RSP_0539 or RSP_0540 or RSP_0541.
- H2O + trans-3-Chloroallyl aldehyde <-> 2 H(+) + 3-chloroacrylate in the intracellular. R05237 (EC 1.2.1.3), encoded by RSP_1292 or RSP_1507 or RSP_2372 or RSP_3740 or RSP_4003.
- H2O + cis-3-Chloroallyl aldehyde <-> 2 H(+) + cis-3-Chloroacrylic acid in the intracellular. R05238 (EC 1.2.1.3), encoded by RSP_1292 or RSP_1507 or RSP_2372 or RSP_3740 or RSP_4003.
- H(+) + NADH(2-) + acetyl-CoA(4-) <-> CoA + oxirane + NAD(+) in the intracellular. R05351 (EC 1.1.1.-), encoded by RSP_1475 or RSP_1781 or RSP_2039 or RSP_2313 or RSP_2317 or RSP_2661 or RSP_3072.
- H(+) + NADH(2-) + trans-3-Chloroallyl aldehyde <-> 3-chloroprop-2-en-1-ol + NAD(+) in the intracellular. trans-3-Chloro-2-propene-1-ol:NAD+ oxidoreductase (EC 1.1.1.1), encoded by RSP_1824 or RSP_2576 or RSP_2799 or RSP_3537.
- H(+) + NADH(2-) + cis-3-Chloroallyl aldehyde <-> cis-3-chloroprop-2-en-1-ol + NAD(+) in the intracellular. cis-3-chloro-2-propene-1-ol:NAD+ oxidoreductase (EC 1.1.1.1), encoded by RSP_1824 or RSP_2576 or RSP_2799 or RSP_3537.
- 2 H(+) + NADH(2-) + chloroacetate <-> chloroacetaldehyde + H2O + NAD(+) in the intracellular. Chloroacetaldehyde:NAD+ oxidoreductase (EC 1.2.1.-, 1.2.1.3), encoded by RSP_1292 or RSP_1507 or RSP_2372 or RSP_3740 or RSP_4003.
- 4 H(+) + 3 Cl(-) + glyoxylate + NAD(+) <-> H(+) + NADH(2-) + trichloroethene + H2O + dioxygen in the intracellular. toluene dioxygenase (EC 1.14.12.11), encoded by RSP_0900.
- 5 H(+) + 2 formate + 3 Cl(-) + NAD(+) <-> H(+) + NADH(2-) + trichloroethene + 2 H2O + dioxygen in the intracellular. toluene dioxygenase (EC 1.14.12.11), encoded by RSP_0900.

Genes: RSP_0528, RSP_0539, RSP_0540, RSP_0541, RSP_1475, RSP_1781, RSP_2039, RSP_2313, RSP_2317, RSP_2661, RSP_3072, RSP_1824, RSP_2576, RSP_2799, RSP_3537, RSP_1292, RSP_1507, RSP_2372, RSP_3740, RSP_4003, RSP_0900

Subsystem: Chloroalkane and chloroalkene degradation